phosphatidylcholine biosynthesis IV in an organism or community that the file does not name
Subsystem of L_lactis_310 (DriesClose/Validation-PaRMMoSaHN), a genome-scale metabolic model of an organism or community that the file does not name. It holds 3 reactions and 1 gene.

1. S-Adenosyl-L-methionine:ethanolamine-phosphate N-methyltransferase, EC 2.1.1.103
   S-Adenosyl-L-methionine + Phosphoethanolamine <-> H+ + S-Adenosyl-homocysteine + N-Methylethanolamine phosphate  (cytosol)
   Genes: MAHDIM_05710
   KEGG R02037; MetaNetX MNXR105345

2. S-Adenosyl-L-methionine:phosphodimethylethanolamine N-methyltransferase, EC 2.1.1.103
   H+ + S-Adenosyl-homocysteine + Phosphocholine -> S-Adenosyl-L-methionine + Phosphodimethylethanolamine  (cytosol)
   Genes: MAHDIM_05710
   KEGG R06869; MetaNetX MNXR105386

3. S-Adenosyl-L-methionine:methylethanolamine phosphate N-methyltransferase, EC 2.1.1.103
   S-Adenosyl-L-methionine + N-Methylethanolamine phosphate -> H+ + S-Adenosyl-homocysteine + Phosphodimethylethanolamine  (cytosol)
   Genes: MAHDIM_05710
   KEGG R06868; MetaNetX MNXR105385